Path2Models BMID000000140227: Toluene degradation
Organism: Burkholderia mallei (strain NCTC 10247)
17 reactions and 17 genes.
The model assigns no subsystems; reactions are grouped by the KEGG pathway of their KEGG reaction, so a group may be only a fragment of its pathway. Arrows are two-way because the pipeline did not curate directions.

- H(+) + 3-methyl-cis,cis-muconate <=> 4-carboxylatomethyl-4-methylbut-2-en-1,4-olide(1-) in the intracellular. 4-Methylmuconolactone lyase (decyclizing) (EC 5.5.1.1, 5.5.1.7), encoded by BMA10247_A0231.
- 2 H(+) + 3-methyl-cis,cis-muconate <=> dioxygen + 4-methylcatechol in the intracellular. 4-Methylcatechol:oxygen 1,2-oxidoreductase(decyclizing) (EC 1.13.11.1), encoded by BMA10247_A0230.
- H2O + 3-hydroxybenzyl alcohol + NAD(+) <=> H(+) + NADH(2-) + 3-phenylphenol + dioxygen in the intracellular. R07665 (EC 1.14.13.-), encoded by BMA10247_0101 or BMA10247_A0563 or BMA10247_A2289.
- H2O + 3-phenylphenol + NADP(+) <=> H(+) + dioxygen + NADPH + toluene in the intracellular. Toluene,NADPH:oxogen oxidoreductase (3-hydroxylating) (EC 1.14.13.-), encoded by BMA10247_1946.
- H(+) + NADH(2-) + dioxygen + toluene <=> toluene-cis-1,2-dihydrodiol + NAD(+) in the intracellular. toluene,NADH:oxygen oxidoreductase (1,2-hydroxylating) (EC 1.14.12.11), encoded by BMA10247_A0236 or BMA10247_A0237 or BMA10247_A0970 or BMA10247_A0982.
- H2O + 3-hydroxybenzaldehyde + NAD(+) <=> H(+) + H(+) + NADH(2-) + 3-hydroxybenzoate in the intracellular. 3-hydroxybenzaldehyde:NAD+ oxidoreductase (EC 1.2.1.28, 1.2.1.64), encoded by BMA10247_0094.
- H2O + 3-hydroxybenzaldehyde + NADP(+) <=> 2 H(+) + NADPH + 3-hydroxybenzoate in the intracellular. 3-hydroxybenzaldehyde:NADP+ oxidoreductase (EC 1.2.1.7), encoded by BMA10247_0094.
- H2O + benzaldehyde + NAD(+) <=> 2 H(+) + NADH(2-) + benzoate in the intracellular. Benzaldehyde:NAD+ oxidoreductase (EC 1.17.1.4, 1.2.1.21, 1.2.1.24, 1.2.1.28, 1.2.1.29, 1.2.1.3, 1.2.1.36, 1.2.1.39, 1.2.1.5, 1.2.1.64, 1.5.1.12), encoded by BMA10247_0094.
- H2O + benzaldehyde + NADP(+) <=> 2 H(+) + benzoate + NADPH in the intracellular. benzaldehyde:NADP+ oxidoreductase (EC 1.2.1.28, 1.2.1.5, 1.2.1.7), encoded by BMA10247_0094.
- H2O + 4-hydroxybenzaldehyde + NAD(+) <=> 2 H(+) + NADH(2-) + 4-hydroxybenzoate in the intracellular. 4-hydroxybenzaldehyde:NAD+ oxidoreductase (EC 1.17.1.4, 1.2.1.28, 1.2.1.64, 1.2.1.67), encoded by BMA10247_0094.
- H2O + NADP(+) + 4-hydroxybenzaldehyde <=> 2 H(+) + 4-hydroxybenzoate + NADPH in the intracellular. 4-Hydroxybenzaldehyde:NADP+ oxidoreductase (EC 1.2.1.-, 1.2.1.64, 1.2.1.7), encoded by BMA10247_0094.
- dioxygen + toluene-4-sulfonate <=> sulfate + 4-methylphenol in the intracellular. R07663 (EC 1.14.13.-), encoded by BMA10247_0101 or BMA10247_A0563 or BMA10247_A2289.
- H2O + 3-Chloro-2-methyldienelactone <=> H(+) + 3-chloro-2-methyl-maleylacetate in the intracellular. dienelactone hydrolase (EC 3.1.1.45), encoded by BMA10247_3138 or BMA10247_A0358.
- H2O + 2-chloro-5-methyl-dienelactone <=> H(+) + 2-chloro-5-methyl-maleylacetate in the intracellular. dienelactone hydrolase (EC 3.1.1.-, 3.1.1.45), encoded by BMA10247_3138 or BMA10247_A0358.
- H(+) + 3-methyl-cis,cis-muconate <=> 4-carboxylatomethyl-3-methylbut-2-en-1,4-olide(1-) in the intracellular. muconate cycloisomerase (EC 5.5.1.1), encoded by BMA10247_A0231.
- 4-carboxylatomethyl-3-methylbut-2-en-1,4-olide(1-) <=> 4-methyl-3-oxoadipate-enol-lactone in the intracellular. 3-methyl-5-oxo-2,5-dihydrofuran-2-acetate delta3-delat2-isomerase (EC 5.3.3.-, 5.3.3.4, 5.5.1.-), encoded by MetaCyc_GH97_3764_MONOMER.
- H2O + (E)-2-benzylidenesuccinyl-CoA(5-) <=> 2-carboxymethyl-3-hydroxyphenylpropionyl-CoA in the intracellular. R05599 (EC 4.2.1.-), encoded by MetaCyc_GH97_3681_MONOMER or MetaCyc_GH97_1199_MONOMER or MetaCyc_GH97_2800_MONOMER.

Genes: BMA10247_0101, BMA10247_A0563, BMA10247_A2289, BMA10247_0094, BMA10247_A0236, BMA10247_A0237, BMA10247_A0970, BMA10247_A0982, BMA10247_A0231, BMA10247_A0230, BMA10247_3138, BMA10247_A0358, BMA10247_1946, MetaCyc_GH97_3681_MONOMER, MetaCyc_GH97_1199_MONOMER, MetaCyc_GH97_2800_MONOMER, MetaCyc_GH97_3764_MONOMER